One subsystem of KBase model GCF_000227685.2, a genome-scale metabolic model of Thioalkalivibrio paradoxus ARh 1: 3 reactions and 2 genes.
The model file names no subsystems; reactions are grouped by the subsystem or pathway that their identifiers have in BiGG, VMH, KEGG or MetaCyc, so a group may be only a fragment of its pathway.

- L-Alanine ⇌ D-Alanine in the cytosol. alanine racemase (EC 5.1.1.1), encoded by THITH_RS03460. KEGG R00401.
- 2-Oxoglutarate + D-Alanine ⇌ Pyruvate + D-Glutamate in the cytosol. D-Alanine:2-oxoglutarate aminotransferase (EC 2.6.1.21), encoded by THITH_RS06115. KEGG R01148.
- ATP + 2 D-Alanine → ADP + Phosphate + H+ + Ala-Ala in the cytosol. D-AlanineD-Alanine ligase (ADP-forming) (EC 6.3.2.4), no gene assigned. KEGG R01150.

Genes: THITH_RS06115, THITH_RS03460

Subsystem: D-Alanine metabolism